A KEGG organism pathway
Organism: Marinibacterium sp. SX1 (Prokaryotes > Bacteria > Alphaproteobacteria > Marinibacterium)
Genes are placed on KEGG's reference pathway by orthology. The organism may not use every step.
Only part of this genome's gene assignments is listed here. (part 2 of 2)

[Further reactions]
* (2S,4S)-4-Hydroxy-2,3,4,5-tetrahydrodipicolinate <=> 2,3,4,5-Tetrahydrodipicolinate. 2,3,4,5-Tetrahydrodipicolinate + NAD+ + H2O <=> (2S,4S)-4-Hydroxy-2,3,4,5-tetrahydrodipicolinate + NADH + H+ (R04198, EC 1.17.1.8). Catalysed by 4-hydroxy-tetrahydrodipicolinate reductase: dapB (ACK3BB_00235).
* (2S,4S)-4-Hydroxy-2,3,4,5-tetrahydrodipicolinate <=> 2,3,4,5-Tetrahydrodipicolinate. 2,3,4,5-Tetrahydrodipicolinate + NADP+ + H2O <=> (2S,4S)-4-Hydroxy-2,3,4,5-tetrahydrodipicolinate + NADPH + H+ (R04199, EC 1.17.1.8). Catalysed by 4-hydroxy-tetrahydrodipicolinate reductase: dapB.
* D-Xylulose <=> D-Xylulose 5-phosphate. ATP + D-Xylulose <=> ADP + D-Xylulose 5-phosphate (R01639, EC 2.7.1.17). Catalysed by xylulokinase: xylB (ACK3BB_07560).
* 2,3,4,5-Tetrahydrodipicolinate <=> N-Succinyl-2-L-amino-6-oxoheptanedioate. Succinyl-CoA + 2,3,4,5-Tetrahydrodipicolinate + H2O <=> CoA + N-Succinyl-2-L-amino-6-oxoheptanedioate (R04365, EC 2.3.1.117). Catalysed by 2,3,4,5-tetrahydropyridine-2,6-dicarboxylate N-succinyltransferase: dapD (ACK3BB_02695).
* 3,4-Dihydroxy-L-phenylalanine <=> 4,5-seco-Dopa. 3,4-Dihydroxy-L-phenylalanine + Oxygen <=> 4,5-seco-Dopa (R08836, EC 1.13.11.-). Catalysed by 4,5-DOPA dioxygenase extradiol: ygiD (ACK3BB_16430).
* 2-C-Methyl-D-erythritol 2,4-cyclodiphosphate <=> 1-Hydroxy-2-methyl-2-butenyl 4-diphosphate. 2-C-Methyl-D-erythritol 2,4-cyclodiphosphate + 2 Reduced ferredoxin <=> 1-Hydroxy-2-methyl-2-butenyl 4-diphosphate + H2O + 2 Oxidized ferredoxin (R08689, EC 1.17.7.1). Catalysed by (E)-4-hydroxy-3-methylbut-2-enyl-diphosphate synthase: ispG (ACK3BB_17200).
* 2-C-Methyl-D-erythritol 2,4-cyclodiphosphate <=> 1-Hydroxy-2-methyl-2-butenyl 4-diphosphate. 1-Hydroxy-2-methyl-2-butenyl 4-diphosphate + H2O + Oxidized flavodoxin <=> 2-C-Methyl-D-erythritol 2,4-cyclodiphosphate + Reduced flavodoxin (R10859, EC 1.17.7.3). Catalysed by (E)-4-hydroxy-3-methylbut-2-enyl-diphosphate synthase: ispG.
* Benzoate <=> (1R,6S)-1,6-Dihydroxycyclohexa-2,4-diene-1-carboxylate. Benzoate + NADH + H+ + Oxygen <=> (1R,6S)-1,6-Dihydroxycyclohexa-2,4-diene-1-carboxylate + NAD+ (R05621, EC 1.14.12.10). Catalysed by benzoate/toluate 1,2-dioxygenase subunit beta: benB (ACK3BB_24870).
* Toluate <=> cis-1,2-Dihydroxy-4-methylcyclohexa-3,5-diene-1-carboxylate. Toluate + Oxygen + NADH + H+ <=> cis-1,2-Dihydroxy-4-methylcyclohexa-3,5-diene-1-carboxylate + NAD+ (R05290, EC 1.14.12.-). Catalysed by benzoate/toluate 1,2-dioxygenase subunit beta: benB.
* o-Toluate <=> 1,2-Dihydroxy-6-methylcyclohexa-3,5-dienecarboxylate. o-Toluate + Oxygen + NADH + H+ <=> 1,2-Dihydroxy-6-methylcyclohexa-3,5-dienecarboxylate + NAD+ (R05428, EC 1.14.12.-). Catalysed by benzoate/toluate 1,2-dioxygenase subunit beta: benB.
* m-Methylbenzoate <=> 1,6-Dihydroxy-5-methylcyclohexa-2,4-dienecarboxylate. m-Methylbenzoate + NADH + Oxygen + H+ <=> 1,6-Dihydroxy-5-methylcyclohexa-2,4-dienecarboxylate + NAD+ (R05665, EC 1.14.12.-). Catalysed by benzoate/toluate 1,2-dioxygenase subunit beta: benB.
* N-Acetyl-L-glutamate <=> N-Acetyl-L-glutamate 5-phosphate. ATP + N-Acetyl-L-glutamate <=> ADP + N-Acetyl-L-glutamate 5-phosphate (R02649, EC 2.7.2.8). Catalysed by acetylglutamate kinase: argB (ACK3BB_20855).
* N-Acetyl-L-glutamate 5-phosphate <=> N-Acetyl-L-glutamate 5-semialdehyde. N-Acetyl-L-glutamate 5-semialdehyde + Orthophosphate + NADP+ <=> N-Acetyl-L-glutamate 5-phosphate + NADPH + H+ (R03443, EC 1.2.1.38). Catalysed by N-acetyl-gamma-glutamyl-phosphate reductase: argC (ACK3BB_15235).
* Pantetheine 4'-phosphate <=> Dephospho-CoA. ATP + Pantetheine 4'-phosphate <=> Diphosphate + Dephospho-CoA (R03035, EC 2.7.7.3). Catalysed by pantetheine-phosphate adenylyltransferase: coaD (ACK3BB_15335).
* 7-Cyano-7-carbaguanine <=> 7-Aminomethyl-7-carbaguanine. 7-Aminomethyl-7-carbaguanine + 2 NADP+ <=> 7-Cyano-7-carbaguanine + 2 NADPH + 2 H+ (R07605, EC 1.7.1.13). Catalysed by 7-cyano-7-deazaguanine reductase: queF (ACK3BB_21435).
* 2-Dehydro-3-deoxy-D-arabino-heptonate 7-phosphate <=> 3-Dehydroquinate. 2-Dehydro-3-deoxy-D-arabino-heptonate 7-phosphate <=> 3-Dehydroquinate + Orthophosphate (R03083, EC 4.2.3.4). Catalysed by 3-dehydroquinate synthase: aroB (ACK3BB_13265).
* Acetate <=> Acetyl-CoA. ATP + Acetate + CoA <=> AMP + Diphosphate + Acetyl-CoA (R00235, EC 6.2.1.1). Catalysed by acetyl-CoA synthetase: acs (ACK3BB_14910).
* Pyridoxine phosphate <=> Pyridoxal phosphate. Pyridoxine phosphate + Oxygen <=> Hydrogen peroxide + Pyridoxal phosphate (R00278, EC 1.4.3.5). Catalysed by pyridoxamine 5'-phosphate oxidase: pdxH (ACK3BB_15110).
* Inosine <=> Hypoxanthine. Inosine + Orthophosphate <=> Hypoxanthine + alpha-D-Ribose 1-phosphate (R01863, EC 2.4.2.1). Catalysed by purine-nucleoside phosphorylase: deoD.
* Uracil <=> 5,6-Dihydrouracil. 5,6-Dihydrouracil + NAD+ <=> Uracil + NADH + H+ (R00977, EC 1.3.1.1). Catalysed by dihydropyrimidine dehydrogenase (NAD+) subunit PreA: preA (ACK3BB_14945).
* Thymine <=> (R)-5,6-Dihydrothymine. (R)-5,6-Dihydrothymine + NAD+ <=> Thymine + NADH + H+ (R11026, EC 1.3.1.1). Catalysed by dihydropyrimidine dehydrogenase (NAD+) subunit PreA: preA.
* Urocanate <=> 4-Imidazolone-5-propanoate. 4-Imidazolone-5-propanoate <=> Urocanate + H2O (R02914, EC 4.2.1.49). Catalysed by urocanate hydratase: hutU (ACK3BB_24990).
* Chorismate <=> Anthranilate. Chorismate + Ammonia <=> Anthranilate + Pyruvate + H2O (R00985, EC 4.1.3.27). Catalysed by anthranilate synthase component I: trpE (ACK3BB_15135).
* Chorismate <=> Anthranilate. Chorismate + L-Glutamine <=> Anthranilate + Pyruvate + L-Glutamate (R00986, EC 4.1.3.27). Catalysed by anthranilate synthase component I: trpE.
* (2R)-3-Sulfolactate <=> 3-Sulfopyruvate. (2R)-3-Sulfolactate + NAD+ <=> 3-Sulfopyruvate + NADH + H+ (R07136, EC 1.1.1.37). Catalysed by malate dehydrogenase: mdh.
* Homogentisate <=> 4-Maleylacetoacetate. Homogentisate + Oxygen <=> 4-Maleylacetoacetate (R02519, EC 1.13.11.5). Catalysed by homogentisate 1,2-dioxygenase: hmgA (ACK3BB_05930).
* Acetyl-CoA + Malonyl-[acyl-carrier protein] <=> Acetoacetyl-[acp]. Acetyl-CoA + Malonyl-[acyl-carrier protein] <=> Acetoacetyl-[acp] + CoA + CO2 (R10707, EC 2.3.1.180). Catalysed by 3-oxoacyl-[acyl-carrier-protein] synthase III: ACK3BB_10890.
* GTP <=> (8S)-3',8-Cyclo-7,8-dihydroguanosine 5'-triphosphate. GTP + S-Adenosyl-L-methionine + Reduced acceptor <=> (8S)-3',8-Cyclo-7,8-dihydroguanosine 5'-triphosphate + 5'-Deoxyadenosine + L-Methionine + Acceptor (R09394, EC 4.1.99.22). Catalysed by GTP 3',8-cyclase: moaA (ACK3BB_10065).
* Molybdopterin <=> Adenylated molybdopterin. ATP + Molybdopterin <=> Diphosphate + Adenylated molybdopterin (R09726, EC 2.7.7.75). Catalysed by molybdopterin adenylyltransferase: moaB (ACK3BB_20555).
* dTDP-glucose <=> dTDP-4-oxo-6-deoxy-D-glucose. dTDP-glucose <=> dTDP-4-oxo-6-deoxy-D-glucose + H2O (R06513, EC 4.2.1.46). Catalysed by dTDP-glucose 4,6-dehydratase: rfbB (ACK3BB_27320).
* L-Glutamate <=> L-Glutamyl 5-phosphate. ATP + L-Glutamate <=> ADP + L-Glutamyl 5-phosphate (R00239, EC 2.7.2.11). Catalysed by glutamate 5-kinase: proB (ACK3BB_14090).
* D-erythro-3-Methylmalate <=> 2-Oxobutanoate. 2-Oxobutanoate + CO2 + NADH + H+ <=> D-erythro-3-Methylmalate + NAD+ (R00994, EC 1.1.1.85). Catalysed by 3-isopropylmalate dehydrogenase: leuB.
* UDP-alpha-D-galactose <=> UDP-glucose. UDP-glucose <=> UDP-alpha-D-galactose (R00291, EC 5.1.3.2). Catalysed by UDP-glucose 4-epimerase: galE (ACK3BB_03585).
* O-Phospho-L-serine <=> L-Serine. O-Phospho-L-serine + H2O <=> L-Serine + Orthophosphate (R00582, EC 3.1.3.3). Catalysed by phosphoserine phosphatase: serB (ACK3BB_02620).
* gamma-L-Glutamyl-L-cysteine <=> Glutathione. ATP + gamma-L-Glutamyl-L-cysteine + Glycine <=> ADP + Orthophosphate + Glutathione (R00497, EC 6.3.2.3). Catalysed by glutathione synthase: gshB (ACK3BB_00105).
* Choline <=> Betaine aldehyde. Choline + Acceptor <=> Betaine aldehyde + Reduced acceptor (R01025, EC 1.1.99.1). Catalysed by choline dehydrogenase: betA (ACK3BB_18165).
* Ubiquinone + NADH + H+ => Ubiquinol + NAD+. Ubiquinone + NADH + H+ + 4 H+ <=> Ubiquinol + NAD+ + 4 H+ (R11945, EC 7.1.1.2). Catalysed by NADH-quinone oxidoreductase subunit F: nuoF (ACK3BB_10220); NADH-quinone oxidoreductase subunit H: nuoH (ACK3BB_10260); NADH-quinone oxidoreductase subunit I: nuoI (ACK3BB_10270); NADH-quinone oxidoreductase subunit K: nuoK (ACK3BB_10295); NADH-quinone oxidoreductase subunit L: nuoL (ACK3BB_10300); NADH-quinone oxidoreductase subunit M: ACK3BB_10305.
* D-Ribose 5-phosphate <=> 5-Phospho-alpha-D-ribose 1-diphosphate. ATP + D-Ribose 5-phosphate <=> AMP + 5-Phospho-alpha-D-ribose 1-diphosphate (R01049, EC 2.7.6.1). Catalysed by ribose-phosphate pyrophosphokinase: ACK3BB_08200.
* 2-Oxoadipate <=> Glutaryl-CoA. 2-Oxoadipate + CoA + NAD+ <=> Glutaryl-CoA + CO2 + NADH + H+ (R01933, EC 1.2.1.-). Catalysed by dihydrolipoyl dehydrogenase: lpdA; 2-oxoglutarate dehydrogenase E2 component (dihydrolipoamide succinyltransferase): odhB.
* Malonyl-[acyl-carrier protein] + Hexadecanoyl-[acp] <=> 3-Oxostearoyl-[acp]. Hexadecanoyl-[acp] + Malonyl-[acyl-carrier protein] <=> 3-Oxostearoyl-[acp] + Acyl-carrier protein + CO2 (R07762, EC 2.3.1.179, 2.3.1.41). Catalysed by 3-oxoacyl-[acyl-carrier-protein] synthase I: fabB; 3-oxoacyl-[acyl-carrier-protein] synthase II: fabF.
* Retinol <=> Retinal. Retinol + NAD+ <=> Retinal + NADH + H+ (R02124, EC 1.1.1.1). Catalysed by S-(hydroxymethyl)glutathione dehydrogenase / alcohol dehydrogenase: ACK3BB_16015.
* Pantetheine 4'-phosphate <=> Dephospho-CoA. Dephospho-CoA + H2O <=> Pantetheine 4'-phosphate + AMP (R03036, EC 3.6.1.9). Catalysed by nucleoside triphosphate diphosphatase: mazG (ACK3BB_10995).
* Poly-beta-hydroxybutyrate <=> (R)-3-((R)-3-Hydroxybutanoyloxy)butanoate. Poly-beta-hydroxybutyrate + H2O <=> Poly[(R)-3-hydroxybutanoate]x + (R)-3-((R)-3-Hydroxybutanoyloxy)butanoate (R05118, EC 3.1.1.75). Catalysed by poly(3-hydroxybutyrate) depolymerase: phaZ (ACK3BB_17855).
* 2-Chloro-3-oxoadipate <=> 2,5-Dichloro-4-oxohex-2-enedioate. 2,5-Dichloro-4-oxohex-2-enedioate + 2 NADH + 2 H+ <=> 2-Chloro-3-oxoadipate + Hydrochloric acid + 2 NAD+ (R06848, EC 1.3.1.32). Catalysed by maleylacetate reductase: ACK3BB_23305.
* L-Glutamate <=> L-Glutamine. L-Glutamine + H2O <=> L-Glutamate + Ammonia (R00256, EC 6.3.5.5). Catalysed by carbamoyl-phosphate synthase large subunit: carB; carbamoyl-phosphate synthase small subunit: carA.
* 2-Oxoglutarate <=> L-Glutamate. 2 L-Glutamate + NADP+ <=> L-Glutamine + 2-Oxoglutarate + NADPH + H+ (R00114, EC 1.4.1.13). Catalysed by glutamate synthase (NADPH) large chain: gltB.
* L-Glutamate <=> (S)-1-Pyrroline-5-carboxylate. (S)-1-Pyrroline-5-carboxylate + NAD+ + 2 H2O <=> L-Glutamate + NADH + H+ (R00707, EC 1.2.1.88). Catalysed by RHH-type transcriptional regulator, proline utilization regulon repressor / proline dehydrogenase / delta 1-pyrroline-5-carboxylate dehydrogenase: putA.
* L-erythro-4-Hydroxyglutamate <=> L-1-Pyrroline-3-hydroxy-5-carboxylate. L-1-Pyrroline-3-hydroxy-5-carboxylate + NAD+ + 2 H2O <=> L-erythro-4-Hydroxyglutamate + NADH + H+ (R04444, EC 1.2.1.88). Catalysed by RHH-type transcriptional regulator, proline utilization regulon repressor / proline dehydrogenase / delta 1-pyrroline-5-carboxylate dehydrogenase: putA.
* L-erythro-4-Hydroxyglutamate <=> L-1-Pyrroline-3-hydroxy-5-carboxylate. L-1-Pyrroline-3-hydroxy-5-carboxylate + NADP+ + 2 H2O <=> L-erythro-4-Hydroxyglutamate + NADPH + H+ (R04445, EC 1.2.1.88). Catalysed by RHH-type transcriptional regulator, proline utilization regulon repressor / proline dehydrogenase / delta 1-pyrroline-5-carboxylate dehydrogenase: putA.
* L-erythro-4-Hydroxyglutamate <=> L-4-Hydroxyglutamate semialdehyde. L-erythro-4-Hydroxyglutamate + NADH + H+ <=> L-4-Hydroxyglutamate semialdehyde + NAD+ + H2O (R05051, EC 1.2.1.88). Catalysed by RHH-type transcriptional regulator, proline utilization regulon repressor / proline dehydrogenase / delta 1-pyrroline-5-carboxylate dehydrogenase: putA.
* Acetate <=> Acetyl adenylate. ATP + Acetate <=> Diphosphate + Acetyl adenylate (R00316, EC 6.2.1.1). Catalysed by acetyl-CoA synthetase: acs.
* Acetyl adenylate <=> Acetyl-CoA. Acetyl adenylate + CoA <=> AMP + Acetyl-CoA (R00236, EC 6.2.1.1). Catalysed by acetyl-CoA synthetase: acs.
* Acetaldehyde <=> Acetate. Acetaldehyde + NADP+ + H2O <=> Acetate + NADPH + H+ (R00711, EC 1.2.1.-). Catalysed by aldehyde dehydrogenase: adh (ACK3BB_13050).
* Methylphosphonate <=> alpha-D-Ribose 1-methylphosphonate 5-triphosphate. ATP + Methylphosphonate <=> alpha-D-Ribose 1-methylphosphonate 5-triphosphate + Adenine (R10185, EC 2.7.8.37). Catalysed by alpha-D-ribose 1-methylphosphonate 5-triphosphate synthase subunit PhnL: phnL (ACK3BB_04725); alpha-D-ribose 1-methylphosphonate 5-triphosphate synthase subunit PhnH: phnH (ACK3BB_04700); alpha-D-ribose 1-methylphosphonate 5-triphosphate synthase subunit PhnG: phnG (ACK3BB_04695).
* Pyruvate <=> Acetyl-CoA. Pyruvate + CoA + NAD+ <=> Acetyl-CoA + CO2 + NADH + H+ (R00209, EC 1.2.1.104). Catalysed by dihydrolipoyl dehydrogenase: lpdA.
* Sulfoacetaldehyde <=> Acetyl phosphate. Sulfoacetaldehyde + Orthophosphate <=> Acetyl phosphate + Sulfite (R05651, EC 2.3.3.15). Catalysed by sulfoacetaldehyde acetyltransferase: xsc (ACK3BB_01320).
* Phosphoenolpyruvate <=> Pyruvate. Nucleoside triphosphate + Pyruvate <=> NDP + Phosphoenolpyruvate (R02320, EC 2.7.1.40). Catalysed by pyruvate kinase: pyk.
* 2-Oxoglutarate <=> Succinyl-CoA. 2-Oxoglutarate + CoA + NAD+ <=> Succinyl-CoA + CO2 + NADH + H+ (R08549, EC 1.2.1.105). Catalysed by dihydrolipoyl dehydrogenase: lpdA; 2-oxoglutarate dehydrogenase E2 component (dihydrolipoamide succinyltransferase): odhB.
* (S)-3-Hydroxyisobutyrate <=> (S)-Methylmalonate semialdehyde. (S)-3-Hydroxyisobutyrate + NAD+ <=> (S)-Methylmalonate semialdehyde + NADH + H+ (R05066, EC 1.1.1.31). Catalysed by 3-hydroxyisobutyrate dehydrogenase: mmsB (ACK3BB_15380).
* Itaconate <=> Itaconyl-CoA. ATP + Itaconate + CoA <=> ADP + Orthophosphate + Itaconyl-CoA (R02404, EC 6.2.1.5). Catalysed by succinyl-CoA synthetase alpha subunit: sucD; succinyl-CoA synthetase beta subunit: sucC.
* GTP <=> GMP. GTP + H2O <=> GMP + Diphosphate (R00426, EC 3.6.1.9). Catalysed by nucleoside triphosphate diphosphatase: mazG.
* GDP <=> GTP. GTP + Pyruvate <=> GDP + Phosphoenolpyruvate (R00430, EC 2.7.1.40). Catalysed by pyruvate kinase: pyk.
* Guanine <=> GMP. GMP + Diphosphate <=> Guanine + 5-Phospho-alpha-D-ribose 1-diphosphate (R01229, EC 2.4.2.22, 2.4.2.8). Catalysed by hypoxanthine phosphoribosyltransferase: hpt (ACK3BB_13595); xanthine phosphoribosyltransferase: gpt (ACK3BB_15120).
* Xanthine <=> Xanthosine 5'-phosphate. Xanthosine 5'-phosphate + Diphosphate <=> Xanthine + 5-Phospho-alpha-D-ribose 1-diphosphate (R02142, EC 2.4.2.22, 2.4.2.8). Catalysed by hypoxanthine phosphoribosyltransferase: hpt; xanthine phosphoribosyltransferase: gpt.
* Xanthosine <=> Xanthine. Xanthosine + Orthophosphate <=> Xanthine + alpha-D-Ribose 1-phosphate (R02297, EC 2.4.2.1). Catalysed by purine-nucleoside phosphorylase: deoD.
* Deoxyguanosine <=> Guanine. Deoxyguanosine + Orthophosphate <=> Guanine + 2-Deoxy-D-ribose 1-phosphate (R01969, EC 2.4.2.1). Catalysed by purine-nucleoside phosphorylase: deoD.
* Tetrahydrofolate <=> 10-Formyltetrahydrofolate. 10-Formyltetrahydrofolate + H2O <=> Formate + Tetrahydrofolate (R00944, EC 3.5.1.10). Catalysed by formyltetrahydrofolate deformylase: purU (ACK3BB_03770).
* Adenosine <=> Adenine. Adenosine + Orthophosphate <=> Adenine + alpha-D-Ribose 1-phosphate (R01561, EC 2.4.2.1). Catalysed by purine-nucleoside phosphorylase: deoD.
* ATP <=> AMP. ATP + H2O <=> AMP + Diphosphate (R00087, EC 3.6.1.9). Catalysed by nucleoside triphosphate diphosphatase: mazG.
* dATP <=> dADP. dATP + Pyruvate <=> dADP + Phosphoenolpyruvate (R01138, EC 2.7.1.40). Catalysed by pyruvate kinase: pyk.
* Deoxyadenosine <=> Adenine. Deoxyadenosine + Orthophosphate <=> Adenine + 2-Deoxy-D-ribose 1-phosphate (R02557, EC 2.4.2.1). Catalysed by purine-nucleoside phosphorylase: deoD.
* Hypoxanthine <=> Adenine. Adenine + H2O <=> Hypoxanthine + Ammonia (R01244, EC 3.5.4.2). Catalysed by adenine deaminase: ade (ACK3BB_03860).
* Hypoxanthine <=> Deoxyinosine. Deoxyinosine + Orthophosphate <=> Hypoxanthine + 2-Deoxy-D-ribose 1-phosphate (R02748, EC 2.4.2.1). Catalysed by purine-nucleoside phosphorylase: deoD.
* IMP <=> Hypoxanthine. IMP + Diphosphate <=> Hypoxanthine + 5-Phospho-alpha-D-ribose 1-diphosphate (R01132, EC 2.4.2.8). Catalysed by hypoxanthine phosphoribosyltransferase: hpt.
* CTP <=> CMP. CTP + H2O <=> CMP + Diphosphate (R00515, EC 3.6.1.9). Catalysed by nucleoside triphosphate diphosphatase: mazG.
* dUDP <=> dUMP. ATP + dUMP <=> ADP + dUDP (R02098, EC 2.7.4.9). Catalysed by dTMP kinase: tmk.
* L-Serine <=> 5,10-Methylenetetrahydromethanopterin. L-Serine + 5,6,7,8-Tetrahydromethanopterin <=> 5,10-Methylenetetrahydromethanopterin + Glycine + H2O (R09099, EC 2.1.2.1). Catalysed by glycine hydroxymethyltransferase: glyA.
* Uroporphyrinogen I <=> Coproporphyrinogen I. Uroporphyrinogen I <=> Coproporphyrinogen I + 4 CO2 (R04972, EC 4.1.1.37). Catalysed by uroporphyrinogen decarboxylase: hemE.
* UMP <=> UTP. UTP + H2O <=> UMP + Diphosphate (R00662, EC 3.6.1.9). Catalysed by nucleoside triphosphate diphosphatase: mazG.
* UMP <=> Uracil. UMP + Diphosphate <=> Uracil + 5-Phospho-alpha-D-ribose 1-diphosphate (R00966, EC 2.4.2.9). Catalysed by uracil phosphoribosyltransferase: upp (ACK3BB_18760).
* UDP-glucose <=> D-Glucose 1-phosphate. UDP-glucose + H2O <=> UMP + D-Glucose 1-phosphate (R00287, EC 3.6.1.9). Catalysed by nucleoside triphosphate diphosphatase: mazG.
* Toluate <=> cis-1,2-Dihydroxy-4-methylcyclohexa-3,5-diene-1-carboxylate. Toluate + Oxygen + NADPH + H+ <=> cis-1,2-Dihydroxy-4-methylcyclohexa-3,5-diene-1-carboxylate + NADP+ (R05291, EC 1.14.12.-). Catalysed by benzoate/toluate 1,2-dioxygenase subunit beta: benB.
* (Indol-3-yl)acetamide <=> 3-Indoleacetonitrile. (Indol-3-yl)acetamide <=> 3-Indoleacetonitrile + H2O (R04020, EC 4.2.1.84). Catalysed by nitrile hydratase subunit alpha: nthA (ACK3BB_17760); nitrile hydratase subunit beta: nthB (ACK3BB_17755).
* 3-Oxoadipate <=> 2-Maleylacetate. 3-Oxoadipate + NAD+ <=> 2-Maleylacetate + NADH + H+ (R02988, EC 1.3.1.32). Catalysed by maleylacetate reductase: ACK3BB_23305.
* 3-Oxoadipate <=> 2-Maleylacetate. 3-Oxoadipate + NADP+ <=> 2-Maleylacetate + NADPH + H+ (R02989, EC 1.3.1.32). Catalysed by maleylacetate reductase: ACK3BB_23305.
* Nicotinate D-ribonucleotide <=> Nicotinate. Nicotinate D-ribonucleotide + Diphosphate + ADP + Orthophosphate <=> Nicotinate + 5-Phospho-alpha-D-ribose 1-diphosphate + ATP + H2O + H+ (R01724, EC 6.3.4.21). Catalysed by nicotinate phosphoribosyltransferase: pncB (ACK3BB_03920).
* Nicotinate D-ribonucleotide <=> Deamino-NAD+. Deamino-NAD+ + H2O <=> AMP + Nicotinate D-ribonucleotide (R03004, EC 3.6.1.9). Catalysed by nucleoside triphosphate diphosphatase: mazG.
* Nicotinate D-ribonucleoside <=> Nicotinate. Nicotinate D-ribonucleoside + Orthophosphate <=> Nicotinate + alpha-D-Ribose 1-phosphate + H+ (R02295, EC 2.4.2.1). Catalysed by purine-nucleoside phosphorylase: deoD.
* dGDP <=> dGTP. dGTP + Pyruvate <=> dGDP + Phosphoenolpyruvate (R01858, EC 2.7.1.40). Catalysed by pyruvate kinase: pyk.
* (1R,6S)-1,6-Dihydroxycyclohexa-2,4-diene-1-carboxylate <=> Benzoate. Benzoate + NADPH + H+ + Oxygen <=> (1R,6S)-1,6-Dihydroxycyclohexa-2,4-diene-1-carboxylate + NADP+ (R05622, EC 1.14.12.10). Catalysed by benzoate/toluate 1,2-dioxygenase subunit beta: benB.
* Formyl-CoA + Oxalate <=> Oxalyl-CoA + Formate. Formyl-CoA + Oxalate <=> Formate + Oxalyl-CoA (R07290, EC 2.8.3.16). Catalysed by formyl-CoA transferase: frc (ACK3BB_22085).
* Pyridoxal phosphate <=> Pyridoxamine phosphate. Pyridoxamine phosphate + H2O + Oxygen <=> Pyridoxal phosphate + Ammonia + Hydrogen peroxide (R00277, EC 1.4.3.5). Catalysed by pyridoxamine 5'-phosphate oxidase: pdxH.
* dTTP <=> dTMP. dTTP + H2O <=> dTMP + Diphosphate (R11323, EC 3.6.1.9). Catalysed by nucleoside triphosphate diphosphatase: mazG.
* Urea <=> HCO3-. Urea + 2 H2O <=> HCO3- + 2 Ammonia (R13420, EC 3.5.1.5). Catalysed by urease subunit alpha: ureC (ACK3BB_04600); urease subunit beta: ACK3BB_04620.
* S-(Hydroxymethyl)glutathione <=> S-Formylglutathione. S-(Hydroxymethyl)glutathione + NAD+ <=> S-Formylglutathione + NADH + H+ (R06983, EC 1.1.1.284). Catalysed by S-(hydroxymethyl)glutathione dehydrogenase / alcohol dehydrogenase: ACK3BB_16015.
* Propanoate <=> Propanoyl-CoA. ATP + Propanoate + CoA <=> AMP + Diphosphate + Propanoyl-CoA (R00925, EC 6.2.1.1, 6.2.1.17). Catalysed by acetyl-CoA synthetase: acs; propionyl-CoA synthetase: prpE (ACK3BB_08655).
* 3,4-Dihydroxymandelaldehyde <=> 3,4-Dihydroxyphenylethyleneglycol. 3,4-Dihydroxyphenylethyleneglycol + NAD+ <=> 3,4-Dihydroxymandelaldehyde + NADH + H+ (R04880, EC 1.1.1.1). Catalysed by S-(hydroxymethyl)glutathione dehydrogenase / alcohol dehydrogenase: ACK3BB_16015.
* L-Glutamate 5-semialdehyde <=> L-Glutamate. L-Glutamate 5-semialdehyde + NAD+ + H2O <=> L-Glutamate + NADH + H+ (R00245, EC 1.2.1.88). Catalysed by RHH-type transcriptional regulator, proline utilization regulon repressor / proline dehydrogenase / delta 1-pyrroline-5-carboxylate dehydrogenase: putA.
* ITP <=> IMP. ITP + H2O <=> IMP + Diphosphate (R00720, EC 3.6.1.66, 3.6.1.8). Catalysed by nucleoside triphosphate diphosphatase: mazG.
* ITP <=> IDP. ATP + IDP <=> ADP + ITP (R00722, EC 2.7.4.6). Catalysed by nucleoside-diphosphate kinase: ndk.
* Ethanol <=> Acetaldehyde. Ethanol + NAD+ <=> Acetaldehyde + NADH + H+ (R00754, EC 1.1.1.1). Catalysed by S-(hydroxymethyl)glutathione dehydrogenase / alcohol dehydrogenase: ACK3BB_16015.
* Pyridoxal <=> Pyridoxamine. Pyridoxamine + H2O + Oxygen <=> Pyridoxal + Ammonia + Hydrogen peroxide (R01710, EC 1.4.3.5). Catalysed by pyridoxamine 5'-phosphate oxidase: pdxH.
* Pyridoxal <=> Pyridoxine. Pyridoxine + Oxygen <=> Pyridoxal + Hydrogen peroxide (R01711, EC 1.4.3.5). Catalysed by pyridoxamine 5'-phosphate oxidase: pdxH.
* Nicotinamide-beta-riboside <=> Nicotinamide. Nicotinamide-beta-riboside + Orthophosphate <=> Nicotinamide + alpha-D-Ribose 1-phosphate (R02294, EC 2.4.2.1). Catalysed by purine-nucleoside phosphorylase: deoD.
* Nicotinamide D-ribonucleotide <=> NAD+. NAD+ + H2O <=> AMP + Nicotinamide D-ribonucleotide (R00103, EC 3.6.1.9). Catalysed by nucleoside triphosphate diphosphatase: mazG.
* Deoxyuridine <=> Uracil. Deoxyuridine + Orthophosphate <=> Uracil + 2-Deoxy-D-ribose 1-phosphate (R02484, EC 2.4.2.1). Catalysed by purine-nucleoside phosphorylase: deoD.
* (3R)-3-Hydroxyacyl-[acyl-carrier protein] <=> trans-2,3-Dehydroacyl-[acyl-carrier protein]. (3R)-3-Hydroxyacyl-[acyl-carrier protein] <=> trans-2,3-Dehydroacyl-[acyl-carrier protein] + H2O (R10208, EC 4.2.1.59). Catalysed by 3-hydroxyacyl-[acyl-carrier protein] dehydratase / trans-2-decenoyl-[acyl-carrier protein] isomerase: fabA.
* Carbamate <=> Carbamoyl phosphate. ATP + Carbamate <=> ADP + Carbamoyl phosphate (R01395, EC 6.3.5.5). Catalysed by carbamoyl-phosphate synthase large subunit: carB; carbamoyl-phosphate synthase small subunit: carA.
* Glutaminyl-tRNA <=> L-Glutamyl-tRNA(Gln). Glutaminyl-tRNA + L-Glutamate + Orthophosphate + ADP <=> L-Glutamyl-tRNA(Gln) + L-Glutamine + ATP + H2O (R03905, EC 6.3.5.7). Catalysed by aspartyl-tRNA(Asn)/glutamyl-tRNA(Gln) amidotransferase subunit B: gatB (ACK3BB_09940); aspartyl-tRNA(Asn)/glutamyl-tRNA(Gln) amidotransferase subunit C: gatC (ACK3BB_18360).
* trans-3-Hydroxy-L-proline <=> 1-Pyrroline-2-carboxylate. trans-3-Hydroxy-L-proline <=> 1-Pyrroline-2-carboxylate + H2O (R04374, EC 4.2.1.77). Catalysed by trans-L-3-hydroxyproline dehydratase: ACK3BB_06085.
* trans-3-Chloroallyl aldehyde <=> trans-3-Chloro-2-propene-1-ol. trans-3-Chloro-2-propene-1-ol + NAD+ <=> trans-3-Chloroallyl aldehyde + NADH + H+ (R05233, EC 1.1.1.1). Catalysed by S-(hydroxymethyl)glutathione dehydrogenase / alcohol dehydrogenase: ACK3BB_16015.
* cis-3-Chloroallyl aldehyde <=> cis-3-Chloro-2-propene-1-ol. cis-3-Chloro-2-propene-1-ol + NAD+ <=> cis-3-Chloroallyl aldehyde + NADH + H+ (R05234, EC 1.1.1.1). Catalysed by S-(hydroxymethyl)glutathione dehydrogenase / alcohol dehydrogenase: ACK3BB_16015.
* 2-Chloromaleylacetate <=> 2-Maleylacetate. 2-Chloromaleylacetate + NADH <=> 2-Maleylacetate + NAD+ + Cl- (R05355, EC 1.3.1.32). Catalysed by maleylacetate reductase: ACK3BB_23305.
* 2-Fluorobenzoate <=> 2-Fluorocyclohexadiene-cis,cis-1,2-diol-1-carboxylate. 2-Fluorobenzoate + NADH + H+ + Oxygen <=> 2-Fluorocyclohexadiene-cis,cis-1,2-diol-1-carboxylate + NAD+ (R08100, EC 1.14.12.10). Catalysed by benzoate/toluate 1,2-dioxygenase subunit beta: benB.
* 3-Fluorobenzoate <=> 5-Fluorocyclohexadiene-cis,cis-1,2-diol-1-carboxylate. 3-Fluorobenzoate + NADH + H+ + Oxygen <=> 5-Fluorocyclohexadiene-cis,cis-1,2-diol-1-carboxylate + NAD+ (R08109, EC 1.14.12.10). Catalysed by benzoate/toluate 1,2-dioxygenase subunit beta: benB.
* 4-Fluorobenzoate <=> 4-Fluorocyclohexadiene-cis,cis-1,2-diol-1-carboxylate. 4-Fluorobenzoate + NADH + H+ + Oxygen <=> 4-Fluorocyclohexadiene-cis,cis-1,2-diol-1-carboxylate + NAD+ (R08110, EC 1.14.12.10). Catalysed by benzoate/toluate 1,2-dioxygenase subunit beta: benB.
* gamma-L-Glutamyl-L-2-aminobutyrate <=> Ophthalmate. ATP + gamma-L-Glutamyl-L-2-aminobutyrate + Glycine <=> ADP + Orthophosphate + Ophthalmate (R10994, EC 6.3.2.3). Catalysed by glutathione synthase: gshB.
* Acyl-[acyl-carrier protein] + Malonyl-[acyl-carrier protein] <=> 3-Oxoacyl-[acyl-carrier protein] + CO2 + Acyl-carrier protein (R02768, EC 2.3.1.179, 2.3.1.41). Catalysed by 3-oxoacyl-[acyl-carrier-protein] synthase I: fabB; 3-oxoacyl-[acyl-carrier-protein] synthase II: fabF.

[Other genes on the map]
* petB (ACK3BB_04195): ubiquinol-cytochrome c reductase cytochrome b subunit [K00412]
* atpD (ACK3BB_08180): F-type H+/Na+-transporting ATPase subunit beta [K02112; EC 7.1.2.2, 7.2.2.1]
* ctaD (ACK3BB_17460): cytochrome c oxidase subunit I [K02274; EC 7.1.1.9]

This pathway is Metabolic pathways - Marinibacterium sp. SX1.
KEGG pathway masx01100

[Modules complete in this genome]
* De novo purine biosynthesis, PRPP + glutamine => IMP (M00048)
* Adenine ribonucleotide biosynthesis, IMP => ADP,ATP (M00049)
* Pyrimidine ribonucleotide biosynthesis, UMP => UDP/UTP,CDP/CTP (M00052)
* NADH:quinone oxidoreductase, prokaryotes (M00144)
* Succinate dehydrogenase, prokaryotes (M00149)
* Citrate cycle, first carbon oxidation, oxaloacetate => 2-oxoglutarate (M00010)
* PRPP biosynthesis, ribose-5P => PRPP (M00005)
* Cytochrome bc1 complex respiratory unit (M00151)
* Cytochrome c oxidase, prokaryotes (M00155)
* Isoleucine biosynthesis, threonine => 2-oxobutanoate => isoleucine (M00570)
* F-type ATPase, prokaryotes and chloroplasts (M00157)
* Lipoic acid biosynthesis, plants and bacteria, octanoyl-ACP => dihydrolipoyl-E2/H (M00881)
* Proline degradation, proline => glutamate (M00970)
* UDP-GlcNAc biosynthesis, prokaryotes, Fru-6P => UDP-GlcNAc (M00909)
* UDP-MurNAc biosynthesis, Fru-6P => UDP-MurNAc (M00995)
